One subsystem of AGORA2 Salmonella enterica subsp enterica serovar Agona str 03 O 05, a genome-scale metabolic model of Salmonella enterica subsp enterica serovar Agona str 03 O 05, version 2.01: 434 reactions (part 1 of 2).

reaction | equation | compartment | EC | gene rule | PMID
(S)-propane-1,2-diol diffusion extracellular to periplasm | (S)-propane-1,2-diol [extracellular space] <-> (S)-propane-1,2-diol [periplasm] | several | - | - | -
S-Propane-1,2-diol facilitated transport, periplasmatic | (S)-propane-1,2-diol [periplasm] <-> (S)-propane-1,2-diol [cytosol] | several | - | - | -
1,5-Diaminopentane diffusion extracellular to periplasm | 1,5-Diaminopentane [extracellular space] <-> 1,5-Diaminopentane [periplasm] | several | - | - | -
Lysine/Cadaverine antiporter, periplasmatic | 1,5-Diaminopentane [cytosol] + H+ [periplasm] + L-lysine [periplasm] <-> 1,5-Diaminopentane [periplasm] + H+ [cytosol] + L-lysine [cytosol] | several | - | - | -
L-lysine reversible transport via proton symport, periplasmatic | H+ [periplasm] + L-lysine [periplasm] <-> H+ [cytosol] + L-lysine [cytosol] | several | - | - | -
L-lysine transport out via proton antiport (cytoplasm to extracellular), periplasmatic | H+ [periplasm] + L-lysine [cytosol] -> H+ [cytosol] + L-lysine [periplasm] | several | - | - | -
L-lysine diffusion extracellular to periplasm | L-lysine [extracellular space] <-> L-lysine [periplasm] | several | - | - | -
1,5-Diaminopentane (cadaverine) export, periplasmatic | 1,5-Diaminopentane [cytosol] -> 1,5-Diaminopentane [periplasm] | several | - | - | -
2-Dehydro-3-deoxy-D-gluconate diffusion extracellular to periplasm | 2-Dehydro-3-deoxy-D-gluconate [extracellular space] <-> 2-Dehydro-3-deoxy-D-gluconate [periplasm] | several | - | - | -
2-dehydro-3-deoxy-D-gluconate transport via proton symport, reversible, periplasmatic | 2-Dehydro-3-deoxy-D-gluconate [periplasm] + H+ [periplasm] <-> 2-Dehydro-3-deoxy-D-gluconate [cytosol] + H+ [cytosol] | several | - | - | -
2-Demethylmenaquinone 8 diffusion extracellular to periplasm | 2-Demethylmenaquinone 8 [extracellular space] <-> 2-Demethylmenaquinone 8 [periplasm] | several | - | - | -
2-Demethylmenaquinone 8 uptake via ABC transporter, periplasmatic | 2-Demethylmenaquinone 8 [periplasm] + ATP [cytosol] + H2O [cytosol] -> 2-Demethylmenaquinone 8 [cytosol] + ADP [cytosol] + H+ [cytosol] + phosphate [cytosol] | several | - | - | -
(3,4-dihydroxyphenyl)acetate diffusion extracellular to periplasm | (3,4-dihydroxyphenyl)acetate [extracellular space] <-> (3,4-dihydroxyphenyl)acetate [periplasm] | several | - | - | -
(3,4-dihydroxyphenyl)acetate transport in via proton symport reversible, periplasmatic | (3,4-dihydroxyphenyl)acetate [periplasm] + H+ [periplasm] <-> (3,4-dihydroxyphenyl)acetate [cytosol] + H+ [cytosol] | several | - | - | -
L-dopa diffusion extracellular to periplasm | L-dopa [extracellular space] <-> L-dopa [periplasm] | several | - | - | -
L-Dopa/Dopamine antiport, periplasmatic | L-dopa [periplasm] + Dopamine [cytosol] <-> L-dopa [cytosol] + Dopamine [periplasm] | several | - | - | -
Dopamine diffusion extracellular to periplasm | Dopamine [extracellular space] <-> Dopamine [periplasm] | several | - | - | -
3-Hydroxyphenylacetate diffusion extracellular to periplasm | 3-Hydroxyphenylacetate [extracellular space] <-> 3-Hydroxyphenylacetate [periplasm] | several | - | - | -
3-Hydroxyphenylacetate transport in via proton symport reversible, periplasmatic | 3-Hydroxyphenylacetate [periplasm] + H+ [periplasm] <-> 3-Hydroxyphenylacetate [cytosol] + H+ [cytosol] | several | - | - | -
4-Aminobutanoate diffusion extracellular to periplasm | 4-Aminobutanoate [extracellular space] <-> 4-Aminobutanoate [periplasm] | several | - | - | -
Transport of 4-Aminobutyrate  via Proton Symport, Reversible, periplasmatic | 4-Aminobutanoate [periplasm] + H+ [periplasm] <-> 4-Aminobutanoate [cytosol] + H+ [cytosol] | several | - | - | -
5-aminosalicylic acid (Mesalamine) diffusion extracellular to periplasm | 5-Aminosalicylic Acid (Mesalamine) [extracellular space] <-> 5-Aminosalicylic Acid (Mesalamine) [periplasm] | several | - | - | -
5-aminosalicylic acid permease, periplasmatic | 5-Aminosalicylic Acid (Mesalamine) [periplasm] <-> 5-Aminosalicylic Acid (Mesalamine) [cytosol] | several | - | - | -
5-Fluorouracil diffusion extracellular to periplasm | 5-Fluorouracil [extracellular space] <-> 5-Fluorouracil [periplasm] | several | - | - | -
5-Fluorouracil transport via Faciliated Diffusion, periplasmatic | 5-Fluorouracil [periplasm] <-> 5-Fluorouracil [cytosol] | several | - | - | -
7-Aminoclonazepam diffusion extracellular to periplasm | 7-Aminoclonazepam [extracellular space] <-> 7-Aminoclonazepam [periplasm] | several | - | - | -
N-Acetyl-5-Aminosalicylic Acid permease, periplasmatic | N-Acetyl-5-Aminosalicylic Acid [cytosol] <-> N-Acetyl-5-Aminosalicylic Acid [periplasm] | several | - | - | -
N-Acetyl-5-Aminosalicylic Acid diffusion extracellular to periplasm | N-Acetyl-5-Aminosalicylic Acid [extracellular space] <-> N-Acetyl-5-Aminosalicylic Acid [periplasm] | several | - | - | -
acetaldehyde diffusion extracellular to periplasm | Acetaldehyde [extracellular space] <-> Acetaldehyde [periplasm] | several | - | - | -
Acetaldehyde Reversible Transport, periplasmatic | Acetaldehyde [periplasm] <-> Acetaldehyde [cytosol] | several | - | - | -
N-acetyl-D-glucosamine diffusion extracellular to periplasm | N-acetyl-D-glucosamine [extracellular space] <-> N-acetyl-D-glucosamine [periplasm] | several | - | - | -
N-acetylglucosamine transport via proton symport irreversible, periplasmatic | N-acetyl-D-glucosamine [periplasm] + H+ [periplasm] -> N-acetyl-D-glucosamine [cytosol] + H+ [cytosol] | several | - | - | -
N-Acetyl-D-glucosamine transport via PEP:Pyr PTS, periplasmatic | N-acetyl-D-glucosamine [periplasm] + Phosphoenolpyruvate [cytosol] -> N-acetyl-D-glucosamine 6-phosphate(2-) [cytosol] + Pyruvate [cytosol] | several | - | - | -
Transport of Pyruvate Reversible via Proton Symport, periplasmatic | H+ [periplasm] + Pyruvate [periplasm] <-> H+ [cytosol] + Pyruvate [cytosol] | several | - | - | -
N-Acetylisoniazid permease, periplasmatic | N-Acetylisoniazid [cytosol] <-> N-Acetylisoniazid [periplasm] | several | - | - | -
N-Acetylisoniazid diffusion extracellular to periplasm | N-Acetylisoniazid [extracellular space] <-> N-Acetylisoniazid [periplasm] | several | - | - | -
N-acetylneuraminate diffusion extracellular to periplasm | N-acetylneuraminate [extracellular space] <-> N-acetylneuraminate [periplasm] | several | - | - | -
N-acetylneuraminic acid uptake via ABC transporter, periplasmatic | N-acetylneuraminate [periplasm] + ATP [cytosol] + H2O [cytosol] -> N-acetylneuraminate [cytosol] + ADP [cytosol] + H+ [cytosol] + phosphate [cytosol] | several | - | - | -
acetate diffusion extracellular to periplasm | Acetate [extracellular space] <-> Acetate [periplasm] | several | - | - | -
acetate transporter, periplasmatic | Acetate [periplasm] <-> Acetate [cytosol] | several | - | - | -
Adenine diffusion extracellular to periplasm | Adenine [extracellular space] <-> Adenine [periplasm] | several | - | - | -
Adenosine diffusion extracellular to periplasm | Adenosine [extracellular space] <-> Adenosine [periplasm] | several | - | - | -
Adenosine Transport Cnt3, periplasmatic | Adenosine [periplasm] + H+ [periplasm] <-> Adenosine [cytosol] + H+ [cytosol] | several | - | - | -
Adenosylcobalamin diffusion extracellular to periplasm | Adenosylcobalamin [extracellular space] <-> Adenosylcobalamin [periplasm] | several | - | - | -
2-Oxoglutarate diffusion extracellular to periplasm | 2-Oxoglutarate [extracellular space] <-> 2-Oxoglutarate [periplasm] | several | - | - | -
2-oxoglutarate reversible transport via symport, periplasmatic | 2-Oxoglutarate [periplasm] + H+ [periplasm] <-> 2-Oxoglutarate [cytosol] + H+ [cytosol] | several | - | - | -
L-alanyl-L-aspartate diffusion extracellular to periplasm | L-alanyl-L-aspartate [extracellular space] <-> L-alanyl-L-aspartate [periplasm] | several | - | - | -
L-alanyl-L-aspartate transport via ABC system, periplasmatic | L-alanyl-L-aspartate [periplasm] + ATP [cytosol] + H2O [cytosol] -> ADP [cytosol] + L-alanyl-L-aspartate [cytosol] + H+ [cytosol] + phosphate [cytosol] | several | - | - | -
L-alanyl-L-glutamine diffusion extracellular to periplasm | L-alanyl-L-glutamine [extracellular space] <-> L-alanyl-L-glutamine [periplasm] | several | - | - | -
L-alanyl-L-glutamine transport via ABC system, periplasmatic | L-alanyl-L-glutamine [periplasm] + ATP [cytosol] + H2O [cytosol] -> ADP [cytosol] + L-alanyl-L-glutamine [cytosol] + H+ [cytosol] + phosphate [cytosol] | several | - | - | -
L-alanyl-L-glutamate diffusion extracellular to periplasm | L-alanyl-L-glutamate [extracellular space] <-> L-alanyl-L-glutamate [periplasm] | several | - | - | -
L-alanyl-L-glutamate transport via ABC system, periplasmatic | L-alanyl-L-glutamate [periplasm] + ATP [cytosol] + H2O [cytosol] -> ADP [cytosol] + L-alanyl-L-glutamate [cytosol] + H+ [cytosol] + phosphate [cytosol] | several | - | - | -
L-alanylglycine diffusion extracellular to periplasm | L-alanylglycine [extracellular space] <-> L-alanylglycine [periplasm] | several | - | - | -
L-alanylglycine transport via ABC system, periplasmatic | L-alanylglycine [periplasm] + ATP [cytosol] + H2O [cytosol] -> ADP [cytosol] + L-alanylglycine [cytosol] + H+ [cytosol] + phosphate [cytosol] | several | - | - | -
L-alanyl-L-histidine diffusion extracellular to periplasm | L-alanyl-L-histidine [extracellular space] <-> L-alanyl-L-histidine [periplasm] | several | - | - | -
L-alanyl-L-histidine transport via ABC system, periplasmatic | L-alanyl-L-histidine [periplasm] + ATP [cytosol] + H2O [cytosol] -> ADP [cytosol] + L-alanyl-L-histidine [cytosol] + H+ [cytosol] + phosphate [cytosol] | several | - | - | -
L-alanyl-L-leucine diffusion extracellular to periplasm | L-alanyl-L-leucine [extracellular space] <-> L-alanyl-L-leucine [periplasm] | several | - | - | -
L-alanyl-L-leucine transport via ABC system, periplasmatic | L-alanyl-L-leucine [periplasm] + ATP [cytosol] + H2O [cytosol] -> ADP [cytosol] + L-alanyl-L-leucine [cytosol] + H+ [cytosol] + phosphate [cytosol] | several | - | - | -
L-alanyl-L-threonine diffusion extracellular to periplasm | L-alanyl-L-threonine [extracellular space] <-> L-alanyl-L-threonine [periplasm] | several | - | - | -
L-alanyl-L-threonine transport via ABC system, periplasmatic | L-alanyl-L-threonine [periplasm] + ATP [cytosol] + H2O [cytosol] -> ADP [cytosol] + L-alanyl-L-threonine [cytosol] + H+ [cytosol] + phosphate [cytosol] | several | - | - | -
D-alanine diffusion extracellular to periplasm | D-alanine [extracellular space] <-> D-alanine [periplasm] | several | - | - | -
D-Alanine Transport via Proton Symport, periplasmatic | D-alanine [periplasm] + H+ [periplasm] <-> D-alanine [cytosol] + H+ [cytosol] | several | - | - | -
L-alanine diffusion extracellular to periplasm | L-alanine [extracellular space] <-> L-alanine [periplasm] | several | - | - | -
Transport of Alanine via Pat4, periplasmatic | L-alanine [periplasm] <-> L-alanine [cytosol] | several | - | - | -
L-alanine transport in via proton symport, periplasmatic | L-alanine [periplasm] + H+ [periplasm] -> L-alanine [cytosol] + H+ [cytosol] | several | - | - | -
Allantoin diffusion extracellular to periplasm | Allantoin [extracellular space] <-> Allantoin [periplasm] | several | - | - | -
Allatoin transport in via proton symport, periplasmatic | Allantoin [periplasm] + H+ [periplasm] <-> Allantoin [cytosol] + H+ [cytosol] | several | - | - | -
7-Amino Nitrozepam diffusion extracellular to periplasm | 7-Amino Nitrozepam [extracellular space] <-> 7-Amino Nitrozepam [periplasm] | several | - | - | -
Arabinotriose diffusion extracellular to periplasm | Arabinotriose [extracellular space] <-> Arabinotriose [periplasm] | several | - | - | -
L-arabinose diffusion extracellular to periplasm | L-arabinose [extracellular space] <-> L-arabinose [periplasm] | several | - | - | -
L-arabinose transport via ABC system, periplasmatic | L-arabinose [periplasm] + ATP [cytosol] + H2O [cytosol] -> ADP [cytosol] + L-arabinose [cytosol] + H+ [cytosol] + phosphate [cytosol] | several | 3.6.3.17 | - | -
Arbutin diffusion extracellular to periplasm | Arbutin [extracellular space] <-> Arbutin [periplasm] | several | - | - | -
arbutin transport via PEP:Pyr PTS, periplasmatic | Arbutin [periplasm] + Phosphoenolpyruvate [cytosol] -> Arbutin 6-phosphate [cytosol] + Pyruvate [cytosol] | several | - | - | -
L-arginine diffusion extracellular to periplasm | L-arginine [extracellular space] <-> L-arginine [periplasm] | several | - | - | -
Y+Lat2 Utilized Transport, periplasmatic | L-arginine [periplasm] + Ornithine [cytosol] <-> L-arginine [cytosol] + Ornithine [periplasm] | several | - | - | -
ornithine transport via ABC system, periplasmatic | ATP [cytosol] + H2O [cytosol] + Ornithine [periplasm] -> ADP [cytosol] + H+ [cytosol] + Ornithine [cytosol] + phosphate [cytosol] | several | 3.6.3.21 | - | -
orntithine reversible transport in via proton symport, periplasmatic | H+ [periplasm] + Ornithine [periplasm] <-> H+ [cytosol] + Ornithine [cytosol] | several | - | - | -
putrescine/ornithine antiporter, periplasmatic | Ornithine [cytosol] + Putrescine [periplasm] <-> Ornithine [periplasm] + Putrescine [cytosol] | several | - | - | -
Ornithine diffusion extracellular to periplasm | Ornithine [extracellular space] <-> Ornithine [periplasm] | several | - | - | -
L-aspartate diffusion extracellular to periplasm | L-aspartate [extracellular space] <-> L-aspartate [periplasm] | several | - | - | -
L-aspartate transport via ABC system, periplasmatic | L-aspartate [periplasm] + ATP [cytosol] + H2O [cytosol] -> ADP [cytosol] + L-aspartate [cytosol] + H+ [cytosol] + phosphate [cytosol] | several | 3.6.3.21 | - | -
Aspartate transport via proton symport (2 H) irreversible, periplasmatic | L-aspartate [periplasm] + 2 H+ [periplasm] -> L-aspartate [cytosol] + 2 H+ [cytosol] | several | - | - | -
L-asparate transport via proton symport (3 H), periplasmatic | L-aspartate [periplasm] + 3 H+ [periplasm] -> L-aspartate [cytosol] + 3 H+ [cytosol] | several | - | - | -
Benzamide transport via proton symport, periplasm | Benzamide [periplasm] + H+ [periplasm] <-> Benzamide [cytosol] + H+ [cytosol] | several | - | - | -
beta-glucuronidase reaction product export Benzoate, periplasmatic | benzoate [cytosol] -> benzoate [periplasm] | several | - | - | -
benzoate diffusion extracellular to periplasm | benzoate [extracellular space] <-> benzoate [periplasm] | several | - | - | -
chenodeoxycholate diffusion extracellular to periplasm | chenodeoxycholate [extracellular space] <-> chenodeoxycholate [periplasm] | several | - | - | -
calcium(2+) diffusion extracellular to periplasm | calcium(2+) [extracellular space] <-> calcium(2+) [periplasm] | several | 3.6.3.8 | - | -
Calcium transport via proton antiport, irreversible, periplasmatic | calcium(2+) [periplasm] + H+ [cytosol] -> calcium(2+) [cytosol] + H+ [periplasm] | several | - | - | -
Cob(I)alamin diffusion extracellular to periplasm | Cob(I)alamin [extracellular space] <-> Cob(I)alamin [periplasm] | several | - | - | -
Cob(1)alamin transport via ABC system, periplasmatic | ATP [cytosol] + Cob(I)alamin [periplasm] + H2O [cytosol] -> ADP [cytosol] + Cob(I)alamin [cytosol] + H+ [cytosol] + phosphate [cytosol] | several | 3.6.3.33 | - | -
Cobalamin secretion, periplasmatic | Cob(I)alamin [cytosol] -> Cob(I)alamin [periplasm] | several | - | - | -
Cob(II)alamin diffusion extracellular to periplasm | Cob(II)alamin [extracellular space] <-> Cob(II)alamin [periplasm] | several | - | - | -
Cob(II)alamin transport via ABC system, periplasmatic | ATP [cytosol] + Cob(II)alamin [periplasm] + H2O [cytosol] -> ADP [cytosol] + Cob(II)alamin [cytosol] + H+ [cytosol] + phosphate [cytosol] | several | - | - | -
Release of B12 by SIMPle Diffusion, periplasmatic | Adenosylcobalamin [cytosol] -> Adenosylcobalamin [periplasm] | several | - | - | -
cadmium transport out via ABC system, periplasmatic | ATP [cytosol] + Cadmium [cytosol] + H2O [cytosol] -> ADP [cytosol] + Cadmium [periplasm] + H+ [cytosol] + phosphate [cytosol] | several | - | - | -
Cadmium diffusion extracellular to periplasm | Cadmium [extracellular space] <-> Cadmium [periplasm] | several | - | - | -
L-cysteinylglycine diffusion extracellular to periplasm | L-cysteinylglycine [extracellular space] <-> L-cysteinylglycine [periplasm] | several | - | - | -
L-cysteinylglycine transport via ABC system, periplasmatic | ATP [cytosol] + L-cysteinylglycine [periplasm] + H2O [cytosol] -> ADP [cytosol] + L-cysteinylglycine [cytosol] + H+ [cytosol] + phosphate [cytosol] | several | - | - | -
Chloramphenicol diffusion extracellular to periplasm | Chloramphenicol [extracellular space] <-> Chloramphenicol [periplasm] | several | - | - | -
Cholate diffusion extracellular to periplasm | Cholate [extracellular space] <-> Cholate [periplasm] | several | - | - | -
Citrate diffusion extracellular to periplasm | Citrate [extracellular space] <-> Citrate [periplasm] | several | - | - | -
citrate transport in via proton symport, periplasmatic | Citrate [periplasm] + H+ [periplasm] -> Citrate [cytosol] + H+ [cytosol] | several | - | - | -
Citrate transport via succinate antiport, periplasmatic | Citrate [periplasm] + Succinate [cytosol] <-> Citrate [cytosol] + Succinate [periplasm] | several | - | - | -
succinate transport via proton symport (2 H), periplasmatic | 2 H+ [periplasm] + Succinate [periplasm] -> 2 H+ [cytosol] + Succinate [cytosol] | several | - | - | -
Succinate transport via diffusion, periplasmatic | Succinate [cytosol] <-> Succinate [periplasm] | several | - | - | -
Succintate transport via proton symport (3 H), periplasmatic | 3 H+ [periplasm] + Succinate [periplasm] -> 3 H+ [cytosol] + Succinate [cytosol] | several | - | - | -
Succinate diffusion extracellular to periplasm | Succinate [extracellular space] <-> Succinate [periplasm] | several | - | - | -
Chloride diffusion extracellular to periplasm | Chloride [extracellular space] <-> Chloride [periplasm] | several | - | - | -
Major Facilitator(MFS) TCDB:2.A.1.14.6, periplasmatic | Chloride [periplasm] <-> Chloride [cytosol] | several | - | - | -
carbon dioxide diffusion extracellular to periplasm | CO2 [extracellular space] <-> CO2 [periplasm] | several | - | - | -
CO2 Transporter via Diffusion, periplasmatic | CO2 [periplasm] <-> CO2 [cytosol] | several | - | - | -
Co2+ diffusion extracellular to periplasm | Co2+ [extracellular space] <-> Co2+ [periplasm] | several | - | - | -
cobalt transport in/out via permease (no H+), periplasmatic | Co2+ [cytosol] <-> Co2+ [periplasm] | several | - | - | -
L-Carnitine diffusion extracellular to periplasm | L-Carnitine [extracellular space] <-> L-Carnitine [periplasm] | several | - | - | -
Carnitine/butyrobetaine antiporter, periplasmatic | L-Carnitine [periplasm] + gamma-butyrobetaine [cytosol] <-> L-Carnitine [cytosol] + gamma-butyrobetaine [periplasm] | several | - | - | -
gamma-butyrobetaine diffusion extracellular to periplasm | gamma-butyrobetaine [extracellular space] <-> gamma-butyrobetaine [periplasm] | several | - | - | -
cytosine diffusion extracellular to periplasm | cytosine [extracellular space] <-> cytosine [periplasm] | several | - | - | -
cytosine transport in via proton symport, periplasmatic | cytosine [periplasm] + H+ [periplasm] -> cytosine [cytosol] + H+ [cytosol] | several | - | - | -
crotonobetaine diffusion extracellular to periplasm | crotonobetaine [extracellular space] <-> crotonobetaine [periplasm] | several | - | - | -
Crotonobetaine transport, periplasmatic | crotonobetaine [cytosol] -> crotonobetaine [periplasm] | several | - | - | -
Cu2+ diffusion extracellular to periplasm | Cu2+ [extracellular space] <-> Cu2+ [periplasm] | several | - | - | -
Copper transport via ABC system, periplasmatic | ATP [cytosol] + Cu2+ [periplasm] + H2O [cytosol] -> ADP [cytosol] + Cu2+ [cytosol] + H+ [cytosol] + phosphate [cytosol] | several | - | - | -
Copper export via ATPase, periplasmatic | ATP [cytosol] + Cu2+ [cytosol] + H2O [cytosol] -> ADP [cytosol] + Cu2+ [periplasm] + H+ [cytosol] + phosphate [cytosol] | several | - | - | -
L-cysteine diffusion extracellular to periplasm | L-cysteine [extracellular space] <-> L-cysteine [periplasm] | several | - | - | -
L-cysteine reversible transport via proton symport, periplasmatic | L-cysteine [periplasm] + H+ [periplasm] <-> L-cysteine [cytosol] + H+ [cytosol] | several | - | - | -
Cytidine diffusion extracellular to periplasm | Cytidine [extracellular space] <-> Cytidine [periplasm] | several | - | - | -
Cytidine Transport in via Proton Symport, Reversible, periplasmatic | Cytidine [periplasm] + H+ [periplasm] <-> Cytidine [cytosol] + H+ [cytosol] | several | - | - | -
Clonazepam diffusion extracellular to periplasm | Clonazepam [extracellular space] <-> Clonazepam [periplasm] | several | - | - | -
2-deoxyadenosine diffusion extracellular to periplasm | 2-deoxyadenosine [extracellular space] <-> 2-deoxyadenosine [periplasm] | several | - | - | -
deoxyadenosine transport in via proton symport reversible, periplasmatic | 2-deoxyadenosine [periplasm] + H+ [periplasm] <-> 2-deoxyadenosine [cytosol] + H+ [cytosol] | several | - | - | -
deoxycholic acid diffusion extracellular to periplasm | deoxycholic acid [extracellular space] <-> deoxycholic acid [periplasm] | several | - | - | -
Deoxycytidine diffusion extracellular to periplasm | Deoxycytidine [extracellular space] <-> Deoxycytidine [periplasm] | several | - | - | -
deoxycytidine transport in via proton symport reversible, periplasmatic | Deoxycytidine [periplasm] + H+ [periplasm] <-> Deoxycytidine [cytosol] + H+ [cytosol] | several | - | - | -
Gemcitabine diffusion extracellular to periplasm | Gemcitabine [extracellular space] <-> Gemcitabine [periplasm] | several | - | - | -
Cytidine Deaminase (Gemcitabine), periplasmatic | Gemcitabine + H2O + H+ -> 2,2-Difluorodeoxyuridine + Ammonium | periplasm | - | - | -
2,2-Difluorodeoxyuridine diffusion extracellular to periplasm | 2,2-Difluorodeoxyuridine [extracellular space] <-> 2,2-Difluorodeoxyuridine [periplasm] | several | - | - | -
glycochenodeoxycholate diffusion extracellular to periplasm | glycochenodeoxycholate [extracellular space] <-> glycochenodeoxycholate [periplasm] | several | - | - | -
Deoxyguanosine diffusion extracellular to periplasm | Deoxyguanosine [extracellular space] <-> Deoxyguanosine [periplasm] | several | - | - | -
deoxyguanosine transport in via proton symport, periplasmatic | Deoxyguanosine [periplasm] + H+ [periplasm] -> Deoxyguanosine [cytosol] + H+ [cytosol] | several | - | - | -
Deoxyinosine diffusion extracellular to periplasm | Deoxyinosine [extracellular space] <-> Deoxyinosine [periplasm] | several | - | - | -
deoxyinosine transport in via proton symport, periplasmatic | Deoxyinosine [periplasm] + H+ [periplasm] -> Deoxyinosine [cytosol] + H+ [cytosol] | several | - | - | -
Dimethyl sulfoxide diffusion extracellular to periplasm | Dimethyl sulfoxide [extracellular space] <-> Dimethyl sulfoxide [periplasm] | several | - | - | -
Dimethyl sulfide diffusion extracellular to periplasm | Dimethyl sulfide [extracellular space] <-> Dimethyl sulfide [periplasm] | several | - | - | -
2-deoxy-D-ribose diffusion extracellular to periplasm | 2-deoxy-D-ribose [extracellular space] <-> 2-deoxy-D-ribose [periplasm] | several | - | - | -
Deoxyribose transport via ABC system, periplasmatic | ATP [cytosol] + 2-deoxy-D-ribose [periplasm] + H2O [cytosol] -> ADP [cytosol] + 2-deoxy-D-ribose [cytosol] + H+ [cytosol] + phosphate [cytosol] | several | - | - | -
Deoxyuridine diffusion extracellular to periplasm | Deoxyuridine [extracellular space] <-> Deoxyuridine [periplasm] | several | - | - | -
deoxyuridine transport in via proton symport, periplasmatic | Deoxyuridine [periplasm] + H+ [periplasm] -> Deoxyuridine [cytosol] + H+ [cytosol] | several | - | - | -
etha[c] diffusion extracellular to periplasm | Ethanolamine [extracellular space] <-> Ethanolamine [periplasm] | several | - | - | -
Ethanolamine transport in via proton symport, periplasmatic | Ethanolamine [periplasm] + H+ [periplasm] -> Ethanolamine [cytosol] + H+ [cytosol] | several | - | - | -
ethanol diffusion extracellular to periplasm | Ethanol [extracellular space] <-> Ethanol [periplasm] | several | - | - | -
ethanol reversible transport via proton symport, periplasmatic | Ethanol [periplasm] + H+ [periplasm] <-> Ethanol [cytosol] + H+ [cytosol] | several | - | - | -
5-Fluorocytosine diffusion extracellular to periplasm | 5-Fluorocytosine [extracellular space] <-> 5-Fluorocytosine [periplasm] | several | - | - | -
5-fluorocytosine transport via Faciliated Diffusion, periplasmatic | 5-Fluorocytosine [periplasm] <-> 5-Fluorocytosine [cytosol] | several | - | - | -
Fe2+ diffusion extracellular to periplasm | Fe2+ [extracellular space] <-> Fe2+ [periplasm] | several | - | - | -
iron (II) transport via ABC system, periplasmatic | ATP [cytosol] + Fe2+ [periplasm] + H2O [cytosol] -> ADP [cytosol] + Fe2+ [cytosol] + H+ [cytosol] + phosphate [cytosol] | several | - | - | -
Fe3+ diffusion extracellular to periplasm | Fe3+ [extracellular space] <-> Fe3+ [periplasm] | several | - | - | -
iron (III) transport via ABC system, periplasmatic | ATP [cytosol] + Fe3+ [periplasm] + H2O [cytosol] -> ADP [cytosol] + Fe3+ [cytosol] + H+ [cytosol] + phosphate [cytosol] | several | 3.6.3.30 | - | -
Ferrichrome diffusion extracellular to periplasm | Ferrichrome [extracellular space] <-> Ferrichrome [periplasm] | several | - | - | -
Ferrichrome transport via ABC module, periplasmatic | ATP [cytosol] + Ferrichrome [periplasm] + H2O [cytosol] -> ADP [cytosol] + Ferrichrome [cytosol] + H+ [cytosol] + phosphate [cytosol] | several | 3.6.3.34 | - | -
Formate diffusion extracellular to periplasm | Formate [extracellular space] <-> Formate [periplasm] | several | - | - | -
formate transport in via proton symport, periplasmatic | Formate [periplasm] + H+ [periplasm] <-> Formate [cytosol] + H+ [cytosol] | several | - | - | -
D-Fructose diffusion extracellular to periplasm | D-Fructose [extracellular space] <-> D-Fructose [periplasm] | several | - | - | -
D-fructose transport via PEP:Pyr PTS, periplasmatic | D-Fructose [periplasm] + Phosphoenolpyruvate [cytosol] -> D-Fructose 1-phosphate [cytosol] + Pyruvate [cytosol] | several | - | - | -
L-Fucose 1-phosphate diffusion extracellular to periplasm | L-Fucose 1-phosphate [extracellular space] <-> L-Fucose 1-phosphate [periplasm] | several | - | - | -
Fucose 1-phosphate transport via phosphate antiport, periplasmatic | L-Fucose 1-phosphate [periplasm] + 2 phosphate [cytosol] <-> L-Fucose 1-phosphate [cytosol] + 2 phosphate [periplasm] | several | - | - | -
L-fucose diffusion extracellular to periplasm | L-fucose [extracellular space] <-> L-fucose [periplasm] | several | - | - | -
L-fucose transport via proton symport (2 per proton), periplasmatic | 2 L-fucose [periplasm] + H+ [periplasm] <-> 2 L-fucose [cytosol] + H+ [cytosol] | several | - | - | -
Fumarate diffusion extracellular to periplasm | Fumarate [extracellular space] <-> Fumarate [periplasm] | several | - | - | -
Fumarate transport via proton symport (2 H), periplasmatic | Fumarate [periplasm] + 2 H+ [periplasm] -> Fumarate [cytosol] + 2 H+ [cytosol] | several | - | - | -
fumarate reversible transport via symport, periplasmatic | Fumarate [periplasm] + H+ [periplasm] <-> Fumarate [cytosol] + H+ [cytosol] | several | - | - | -
D-Glucose 6-phosphate diffusion extracellular to periplasm | D-Glucose 6-phosphate [extracellular space] <-> D-Glucose 6-phosphate [periplasm] | several | - | - | -
Glucose-6-phosphate transport via phosphate antiport, periplasmatic | D-Glucose 6-phosphate [periplasm] + 2 phosphate [cytosol] -> D-Glucose 6-phosphate [cytosol] + 2 phosphate [periplasm] | several | - | - | -
D-Galactarate diffusion extracellular to periplasm | D-Galactarate [extracellular space] <-> D-Galactarate [periplasm] | several | - | - | -
galactarate transport in via proton symport, periplasmatic | D-Galactarate [periplasm] + H+ [periplasm] <-> D-Galactarate [cytosol] + H+ [cytosol] | several | - | - | -
galactitol diffusion extracellular to periplasm | galactitol [extracellular space] <-> galactitol [periplasm] | several | - | - | -
Galactitol transport via PEP:Pyr PTS, periplasmatic | galactitol [periplasm] + Phosphoenolpyruvate [cytosol] -> Galactitol 1-phosphate [cytosol] + Pyruvate [cytosol] | several | - | - | -
galacturonate transport in via proton symport, periplasmatic | D-Galacturonate [cytosol] + H+ [cytosol] <-> D-Galacturonate [periplasm] + H+ [periplasm] | several | - | - | -
D-Galacturonate diffusion extracellular to periplasm | D-Galacturonate [extracellular space] <-> D-Galacturonate [periplasm] | several | - | - | -
D-Galactose diffusion extracellular to periplasm | D-Galactose [extracellular space] <-> D-Galactose [periplasm] | several | - | - | -
D-galactose transport via ABC system, periplasmatic | ATP [cytosol] + D-Galactose [periplasm] + H2O [cytosol] -> ADP [cytosol] + D-Galactose [cytosol] + H+ [cytosol] + phosphate [cytosol] | several | 3.6.3.17 | - | -
D-Galactose Transport via Proton Symport, periplasmatic | D-Galactose [periplasm] + 2 H+ [periplasm] <-> D-Galactose [cytosol] + 2 H+ [cytosol] | several | - | - | -
D-Glucosamine diffusion extracellular to periplasm | D-Glucosamine [extracellular space] <-> D-Glucosamine [periplasm] | several | - | - | -
D-glucosamine transport via PEP:Pyr PTS, periplasmatic | D-Glucosamine [periplasm] + Phosphoenolpyruvate [cytosol] -> D-Glucosamine 6-phosphate [cytosol] + Pyruvate [cytosol] | several | - | - | -
glucosamine transport (proton symport), periplasmatic | D-Glucosamine [periplasm] + H+ [periplasm] <-> D-Glucosamine [cytosol] + H+ [cytosol] | several | - | - | -
gamma-butyrobetaine transport, periplasmatic | gamma-butyrobetaine [cytosol] -> gamma-butyrobetaine [periplasm] | several | - | - | -
glycolaldehyde diffusion extracellular to periplasm | glycolaldehyde [extracellular space] <-> glycolaldehyde [periplasm] | several | - | - | -
Glycoaldehydye reversible transport, periplasmatic | glycolaldehyde [periplasm] <-> glycolaldehyde [cytosol] | several | - | - | -
Glycocholate diffusion extracellular to periplasm | glycocholate [extracellular space] <-> glycocholate [periplasm] | several | - | - | -
D-gluconate diffusion extracellular to periplasm | D-gluconate [extracellular space] <-> D-gluconate [periplasm] | several | - | - | -
D-gluconate transport via proton symport, reversible, periplasmatic | D-gluconate [periplasm] + H+ [periplasm] <-> D-gluconate [cytosol] + H+ [cytosol] | several | - | - | -
D-glucarate(2-) diffusion extracellular to periplasm | D-glucarate(2-) [extracellular space] <-> D-glucarate(2-) [periplasm] | several | - | - | -
glucarate transport in via proton symport, periplasmatic | D-glucarate(2-) [periplasm] + H+ [periplasm] <-> D-glucarate(2-) [cytosol] + H+ [cytosol] | several | - | - | -
D-glucuronate diffusion extracellular to periplasm | D-glucuronate [extracellular space] <-> D-glucuronate [periplasm] | several | - | - | -
glucuronate transport in via proton symport, periplasmatic | D-glucuronate [periplasm] + H+ [periplasm] <-> D-glucuronate [cytosol] + H+ [cytosol] | several | - | - | -
D-glucose diffusion extracellular to periplasm | D-glucose [extracellular space] <-> D-glucose [periplasm] | several | - | - | -
D-glucose transport via ABC system, periplasmatic | ATP [cytosol] + D-glucose [periplasm] + H2O [cytosol] -> ADP [cytosol] + D-glucose [cytosol] + H+ [cytosol] + phosphate [cytosol] | several | 3.6.3.17 | - | -
D-glucose transport via PEP:Pyr PTS, periplasmatic | D-glucose [periplasm] + Phosphoenolpyruvate [cytosol] -> D-Glucose 6-phosphate [cytosol] + Pyruvate [cytosol] | several | - | - | -
D-glucose transport in via proton symport, periplasmatic | D-glucose [periplasm] + H+ [periplasm] -> D-glucose [cytosol] + H+ [cytosol] | several | - | - | -
L-glutamine diffusion extracellular to periplasm | L-glutamine [extracellular space] <-> L-glutamine [periplasm] | several | - | - | -
L-glutamine transport via ABC system, periplasmatic | ATP [cytosol] + L-glutamine [periplasm] + H2O [cytosol] -> ADP [cytosol] + L-glutamine [cytosol] + H+ [cytosol] + phosphate [cytosol] | several | 3.6.3.21 | - | -
L-glutamate diffusion extracellular to periplasm | L-glutamate [extracellular space] <-> L-glutamate [periplasm] | several | - | - | -
L-glutamate transport via ABC system, periplasmatic | ATP [cytosol] + L-glutamate [periplasm] + H2O [cytosol] -> ADP [cytosol] + L-glutamate [cytosol] + H+ [cytosol] + phosphate [cytosol] | several | 3.6.3.21 | - | -
L-glutamate transport via proton symport, reversible, periplasmatic | L-glutamate [periplasm] + H+ [periplasm] <-> L-glutamate [cytosol] + H+ [cytosol] | several | - | - | -
Major Facilitator (Mfs) Tcdb:2.A.18.6.3, periplasmatic | L-glutamate [periplasm] + Sodium [periplasm] -> L-glutamate [cytosol] + Sodium [cytosol] | several | - | - | -
Glycyl-L-asparagine diffusion extracellular to periplasm | Glycyl-L-asparagine [extracellular space] <-> Glycyl-L-asparagine [periplasm] | several | - | - | -
Glycyl-L-asparagine transport via ABC system, periplasmatic | ATP [cytosol] + Glycyl-L-asparagine [periplasm] + H2O [cytosol] -> ADP [cytosol] + Glycyl-L-asparagine [cytosol] + H+ [cytosol] + phosphate [cytosol] | several | - | - | -
Glycyl-L-aspartate diffusion extracellular to periplasm | Glycyl-L-aspartate [extracellular space] <-> Glycyl-L-aspartate [periplasm] | several | - | - | -
Glycyl-L-aspartate transport via ABC system, periplasmatic | ATP [cytosol] + Glycyl-L-aspartate [periplasm] + H2O [cytosol] -> ADP [cytosol] + Glycyl-L-aspartate [cytosol] + H+ [cytosol] + phosphate [cytosol] | several | - | - | -
glycine betaine diffusion extracellular to periplasm | glycine betaine [extracellular space] <-> glycine betaine [periplasm] | several | - | - | -
Glycine betaine transport via ABC system, periplasmatic | ATP [cytosol] + glycine betaine [periplasm] + H2O [cytosol] -> ADP [cytosol] + glycine betaine [cytosol] + H+ [cytosol] + phosphate [cytosol] | several | - | - | -
Glycerol 3-phosphate diffusion extracellular to periplasm | Glycerol 3-phosphate [extracellular space] <-> Glycerol 3-phosphate [periplasm] | several | - | - | -
sn-Glycerol 3-phosphate transport via ABC system, periplasmatic | ATP [cytosol] + Glycerol 3-phosphate [periplasm] + H2O [cytosol] -> ADP [cytosol] + Glycerol 3-phosphate [cytosol] + H+ [cytosol] + phosphate [cytosol] | several | 3.6.3.20 | - | -
glycerol-3-phosphate transport in via proton symport irreversible, periplasmatic | Glycerol 3-phosphate [periplasm] + H+ [periplasm] -> Glycerol 3-phosphate [cytosol] + H+ [cytosol] | several | - | - | -

Subsystem: Transport, periplasmatic